Porphyrin and chlorophyll metabolism in Lactiplantibacillus plantarum
Subsystem of Lactobacillus plantarum strain RI-113 (Tjmoutinho/Lactobacillus), a genome-scale metabolic model of Lactiplantibacillus plantarum. It holds 17 reactions and 4 genes.
The model file names no subsystems; reactions are grouped by the subsystem or pathway that their identifiers have in BiGG, VMH, KEGG or MetaCyc, so a group may be only a fragment of its pathway.

1. L-Glutamate:tRNA(Glu) ligase (AMP-forming), EC 6.1.1.17, 6.1.1.24
   ATP + L-Glutamate + tRNA-Glu → PPi + AMP + H+ + L-Glutamyl-tRNA-Glu  (cytosol)
   Genes: 1590_._384_._peg_._2121

2. precorrin-8X methylmutase, EC 5.4.1.2, 5.4.99.60
   2 H+ + Cobalt-precorrin 8 ⇌ Cobyrinate  (cytosol)
   Genes: 1590_._384_._peg_._1968

3. Precorrin 8X 11,12-methylmutase, EC 5.4.1.2, 5.4.99.61
   3 H+ + Precorrin 8 ⇌ Hydrogenobyrinate  (cytosol)
   Genes: 1590_._384_._peg_._1968

4. protoheme ferro-lyase (protoporphyrin-forming), EC 4.99.1.1
   Protoporphyrin + Fe2+ ⇌ Heme + 2 H+  (cytosol)
   Genes: 1590_._384_._peg_._1482

5. Protoporphyrinogen-IX:oxygen oxidoreductase, EC 1.3.3.4
   6 H2O + 2 Protoporphyrin → 3 O2 + 2 ProtoporphyrinogenIX  (cytosol)

6. Coproporphyrinogen:oxygen oxidoreductase(decarboxylating), EC 1.3.3.3
   2 H2O + 2 CO2 + ProtoporphyrinogenIX → O2 + 2 H+ + CoproporphyrinogenIII  (cytosol)

7. Uroporphyrinogen-III carboxy-lyase, EC 4.1.1.37
   4 CO2 + CoproporphyrinogenIII → 4 H+ + UroporphyrinogenIII  (cytosol)

8. S-Adenosyl-L-methionine:uroporphyrin-III C-methyltransferase, EC 2.1.1.107
   2 S-Adenosyl-L-methionine + UroporphyrinogenIII → 2 S-Adenosyl-homocysteine + H+ + Precorrin 2  (cytosol)

9. S-Adenosyl-L-methionine:uroporphyrin-III C-methyltransferase, EC 1.3.1.76
   NAD + Precorrin 2 → NADH + 2 H+ + Sirohydrochlorin  (cytosol)

10. S-Adenosyl-L-methionine:uroporphyrin-III C-methyltransferase, EC 4.99.1.4
   Sirohydrochlorin + Fe2+ → 2 H+ + Siroheme  (cytosol)

11. ATP:cobinamide Cobeta-adenosyltransferase, EC 2.5.1.17
   ATP + H+ + Cobinamide → Triphosphate + Adenosyl cobinamide  (cytosol)

12. Adenosyl cobinamide kinase, EC 2.7.1.156
   ATP + Adenosyl cobinamide ⇌ ADP + H+ + Adenosyl cobinamide phosphate  (cytosol)
   Genes: 1590_._384_._peg_._2805

13. rxn04413, EC 2.7.1.156
   GTP + Adenosyl cobinamide ⇌ GDP + H+ + Adenosyl cobinamide phosphate  (cytosol)
   Genes: 1590_._384_._peg_._2805

14. Adenosyl cobinamide phosphate guanyltransferase, EC 2.7.7.62
   GTP + Adenosyl cobinamide phosphate → PPi + H+ + Adenosylcobinamide-GDP  (cytosol)

15. Adenosylcobalamin 5'-phosphate synthase, EC 2.7.8.26
   alpha-Ribazole + Adenosylcobinamide-GDP → H+ + GMP + Calomide  (cytosol)

16. Nicotinate-nucleotide:dimethylbenzimidazole phospho-D-ribosyltransferase, EC 2.4.2.21
   Nicotinate ribonucleotide + Dimethylbenzimidazole → H+ + Niacin + alpha-Ribazole 5'-phosphate  (cytosol)

17. alpha-ribazole 5-phosphate phosphatase, EC 3.1.3.73
   H2O + alpha-Ribazole 5'-phosphate → Phosphate + alpha-Ribazole  (cytosol)